One subsystem of Lactobacillus coryniformis subsp coryniformis KCTC 3167 (ModelSEED/AGORA2_models), a genome-scale metabolic model of Loigolactobacillus coryniformis: 5 reactions and 6 genes.
The model file names no subsystems; reactions are grouped by the subsystem or pathway that their identifiers have in BiGG, VMH, KEGG or MetaCyc, so a group may be only a fragment of its pathway.

1. Ferroxidase, EC 1.16.3.1
   4 Fe2+ + 4 H+ + O2 => 4 Fe3+ + 2 H2O  (cytoplasm)
   Genes: LACCS_RS0109895 or LACCS_RS0113675
   MetaNetX MNXR2250

2. precorrin-3B C17-methyltransferase, EC 2.1.1.131
   S-Adenosyl-L-methionine + Precorrin 3B => S-Adenosyl-L-homocysteine + 3 H+ + Precorrin 4  (cytoplasm)
   Genes: LACCS_RS0104965
   MetaNetX MNXR4114

3. precorrin-4 C11-methyltransferase, EC 2.1.1.133
   S-Adenosyl-L-methionine + Precorrin 4 => S-Adenosyl-L-homocysteine + H+ + Precorrin 5  (cytoplasm)
   Genes: LACCS_RS0104975
   MetaNetX MNXR4113

4. precorrin-2 C20-methyltransferase, EC 2.1.1.130
   S-Adenosyl-L-methionine + dihydrosirohydrochlorin => S-Adenosyl-L-homocysteine + H+ + Precorrin 3 A  (cytoplasm)
   Genes: LACCS_RS0104945
   MetaNetX MNXR4115

5. precorrin-6Y C5,15-methyltransferase (decarboxylating), EC 2.1.1.132
   2 S-Adenosyl-L-methionine + Precorrin 6B => 2 S-Adenosyl-L-homocysteine + CO2 + 2 H+ + Precorrin 8  (cytoplasm)
   Genes: LACCS_RS0104980
   MetaNetX MNXR82040

Subsystem: Porphyrin and chlorophyll metabolism